A KEGG organism pathway
Organism: Salmonella enterica subsp. enterica serovar Heidelberg CFSAN002069 (Prokaryotes > Bacteria > Enterobacteria > Salmonella)
Projected from a reference pathway through KEGG orthologs, so not all of it need apply to this organism.
Only part of this genome's gene assignments is listed here.

[Genes]
- folA (CFSAN002069_08795): dihydrofolate reductase [K00287; EC 1.5.1.3]
- metH (CFSAN002069_11170): B12-dependent methionine synthase [K00548; EC 2.1.1.13]
- CFSAN002069_17210: thymidylate synthase [K00560; EC 2.1.1.45]
- glyA (CFSAN002069_18990): serine hydroxymethyltransferase [K00600; EC 2.1.2.1]
- CFSAN002069_16850: 5-formyltetrahydrofolate cyclo-ligase [K01934; EC 6.3.3.2]

The pathway described above: Folate transport and metabolism - Salmonella enterica subsp. enterica serovar Heidelberg CFSAN002069
KEGG pathway senh04981
Class: Organismal Systems > Digestive system
